Oxidative Phosphorylation in an organism or community that the file does not name
Subsystem of Multi-compartment Sulcia-Clastoptera model (na423/symbiosis_Warburg), a genome-scale metabolic model of an organism or community that the file does not name. It holds 8 reactions and 11 genes.

- ADP [sulcia] + 4 H+ [clastoptera] + Phosphate [sulcia] <-> ATP [sulcia] + H2O [sulcia] + 3 H+ [sulcia]. SUL_ATPS4rpp (EC 3.6.3.14), encoded by SMCARI_039 and SMCARI_043 and SMCARI_017 and SMCARI_018 and SMCARI_042 and SMCARI_041 and SMCARI_038 and SMCARI_040.
- 4 Ferrocytochrome c [sulcia] + 8 H+ [sulcia] + O2 [sulcia] -> 4 Ferricytochrome c [sulcia] + 2 H2O [sulcia] + 4 H+ [clastoptera]. SUL_CYTCBB3_4pp (EC 1.9.3.1), encoded by SMCARI_163 and SMCARI_164. ccoNOP cytochromeC3,C7
- H+ + NADH + Ubiquinone-8 -> NAD+ + Ubiquinol-8 in the sulcia. SUL_NADH5 (EC 1.6.99.3), encoded by SMCARI_010.
- ADP [clastoptera] + 4 H+ [extracellular] + Phosphate [clastoptera] -> ATP [clastoptera] + H2O [clastoptera] + 3 H+ [clastoptera]. CLA_ATPS4m (EC 3.6.3.14), no gene assigned.
- H+ + NADH + Ubiquinone-9 -> NAD+ + Ubiquinol-9 in the clastoptera. CLA_NADHOR (EC 1.6.5.3, 1.6.99.3), no gene assigned.
- H2O + Diphosphate -> H+ + 2 Phosphate in the clastoptera. CLA_PPA (EC 3.6.1.1), no gene assigned.
- 4 Ferrocytochrome c [clastoptera] + 8 H+ [clastoptera] + O2 [clastoptera] -> 4 Ferricytochrome c [clastoptera] + 2 H2O [clastoptera] + 4 H+ [extracellular]. CLA_CYOO6m (EC 1.9.3.1), no gene assigned.
- 2 Ferricytochrome c [clastoptera] + 2 H+ [clastoptera] + Ubiquinol-9 [clastoptera] -> 2 Ferrocytochrome c [clastoptera] + 4 H+ [extracellular] + Ubiquinone-9 [clastoptera]. CLA_CYORq9 (EC 7.1.1.8), no gene assigned.